One subsystem of Lactobacillus casei strain MJA 12 (Tjmoutinho/Lactobacillus), a genome-scale metabolic model of Lacticaseibacillus casei: 10 reactions and 9 genes.
The model file names no subsystems; reactions are grouped by the subsystem or pathway that their identifiers have in BiGG, VMH, KEGG or MetaCyc, so a group may be only a fragment of its pathway.

1. N-Ribosylnicotinamide:orthophosphate ribosyltransferase, EC 2.4.2.1
   Phosphate + N-Ribosylnicotinamide <-> H+ + Nicotinamide + Ribose 1-phosphate  (cytosol)
   Genes: 1582__SBML_DOTWSBML_DOT__peg_._2891

2. Nicotinamide amidohydrolase, EC 3.5.1.19, 3.5.1.4
   H2O + Nicotinamide -> NH3 + Niacin  (cytosol)
   Genes: 1582__SBML_DOTWSBML_DOT__peg_._269

3. Nicotinate D-ribonucleoside:orthophosphate ribosyltransferase, EC 2.4.2.1
   Phosphate + Nicotinate D-ribonucleoside <-> H+ + Niacin + Ribose 1-phosphate  (cytosol)
   Genes: 1582__SBML_DOTWSBML_DOT__peg_._2891

4. Nicotinate D-ribonucleotide:diphosphate phosphoribosyltransferase, EC 2.4.2.11
   PPi + Nicotinate ribonucleotide <-> PRPP + Niacin  (cytosol)
   Genes: 1582__SBML_DOTWSBML_DOT__peg_._2065 or 1582__SBML_DOTWSBML_DOT__peg_._270

5. Nicotinate-nucleotide:pyrophosphate phosphoribosyltransferase (carboxylating), EC 2.4.2.19
   H+ + PRPP + Quinolinate -> CO2 + PPi + Nicotinate ribonucleotide  (cytosol)
   Genes: 1582__SBML_DOTWSBML_DOT__peg_._2464

6. ATP:nicotinamide-nucleotide adenylyltransferase, EC 2.7.7.1, 2.7.7.18
   ATP + Nicotinate ribonucleotide <-> PPi + Deamido-NAD  (cytosol)
   Genes: 1582__SBML_DOTWSBML_DOT__peg_._2183 or 1582__SBML_DOTWSBML_DOT__peg_._2183

7. deamido-NAD+:ammonia ligase (AMP-forming), EC 6.3.1.5, 6.3.5.1
   ATP + NH3 + Deamido-NAD -> NAD + PPi + AMP + 2 H+  (cytosol)
   Genes: 1582__SBML_DOTWSBML_DOT__peg_._2067

8. ATP:N-ribosylnicotinamide 5'-phosphotransferase, EC 2.7.1.22
   ATP + N-Ribosylnicotinamide <-> ADP + H+ + Nicotinamide ribonucleotide  (cytosol)
   Genes: 1582__SBML_DOTWSBML_DOT__peg_._984

9. ATP:nicotinamide-nucleotide adenylyltransferase, EC 2.7.7.1, 2.7.7.18
   ATP + Nicotinamide ribonucleotide <-> NAD + PPi  (cytosol)
   Genes: 1582__SBML_DOTWSBML_DOT__peg_._2183

10. ATP:NAD+ 2'-phosphotransferase, EC 2.7.1.23
   ATP + NAD <-> NADP + ADP + H+  (cytosol)
   Genes: 1582__SBML_DOTWSBML_DOT__peg_._3209

Genes: 1582__SBML_DOTWSBML_DOT__peg_._2464, 1582__SBML_DOTWSBML_DOT__peg_._269, 1582__SBML_DOTWSBML_DOT__peg_._2183, 1582__SBML_DOTWSBML_DOT__peg_._2891, 1582__SBML_DOTWSBML_DOT__peg_._2065, 1582__SBML_DOTWSBML_DOT__peg_._270, 1582__SBML_DOTWSBML_DOT__peg_._984, 1582__SBML_DOTWSBML_DOT__peg_._3209, 1582__SBML_DOTWSBML_DOT__peg_._2067

Subsystem: Nicotinate and nicotinamide metabolism